Vitamin B6 metabolism in Schleiferilactobacillus shenzhenensis
Subsystem of Lactobacillus shenzhenensis LY-73 (Tjmoutinho/Lactobacillus), a genome-scale metabolic model of Schleiferilactobacillus shenzhenensis. It holds 5 reactions and 2 genes.
The model file names no subsystems; reactions are grouped by the subsystem or pathway that their identifiers have in BiGG, VMH, KEGG or MetaCyc, so a group may be only a fragment of its pathway.

1. D-erythrose 4-phosphate:NAD+ oxidoreductase (rxn01331_c), EC 1.2.1.72
   H2O + NAD + D-Erythrose4-phosphate → NADH + 2 H+ + 4-Phosphoerythronate  (cytosol)
   Genes: 1231336_._3_._peg_._618

2. ATP:pyridoxal 5'-phosphotransferase (rxn00124_c), EC 2.7.1.35
   ATP + Pyridoxal ⇌ ADP + Pyridoxal phosphate + H+  (cytosol)
   Genes: 1231336_._3_._peg_._2768

3. ATP:pyridoxine 5'-phosphotransferase (rxn01396_c), EC 2.7.1.-, 2.7.1.35
   ATP + Pyridoxol ⇌ ADP + H+ + Pyridoxine phosphate  (cytosol)
   Genes: 1231336_._3_._peg_._2768

4. ATP:pyridoxal 5'-phosphotransferase (rxn01807_c), EC 2.7.1.35
   ATP + PM ⇌ ADP + H+ + Pyridoxamine phosphate  (cytosol)
   Genes: 1231336_._3_._peg_._2768

5. Pyridoxal 5-phosphate synthase (rxn05144_c)
   L-Glutamine + Glyceraldehyde3-phosphate + D-Ribulose5-phosphate → 3 H2O + Phosphate + Pyridoxal phosphate + L-Glutamate + H+  (cytosol)